MicrobacteriumCGR1_model (morganerobert/MEMOTE-scores-Microbacterium-sp.CGR1-Acidithiobacillus-ferroxidans): Tryptophan metabolism
Organism: an organism or community that the file does not name
3 reactions and 2 genes.
The model file names no subsystems; reactions are grouped by the subsystem or pathway that their identifiers have in BiGG, VMH, KEGG or MetaCyc, so a group may be only a fragment of its pathway.

reaction | equation | compartment | EC | gene rule | PMID
HKYNH: 3-Hydroxy-L-kynurenine hydrolase | H2O + 3 Hydroxy L kynurenine => 3 Hydroxyanthranilate + L-Alanine | cytosol | 3.7.1.3 | AKG07_09295 | -
KYN: kynureninase | L Kynurenine + H2O => L-Alanine + Anthranilate + H+ | cytosol | 3.7.1.3 | AKG07_09295 | -
TRPO2: L-Tryptophan:oxygen 2,3-oxidoreductase (decyclizing) | O2 + L-Tryptophan => L Formylkynurenine | cytosol | 1.13.11.11, 1.13.11.52 | AKG07_09285 | -

Genes: AKG07_09295, AKG07_09285